A KEGG organism pathway
Organism: Xanthomonas citri subsp. citri Aw12879 (Prokaryotes > Bacteria > other Gammaproteobacteria > Xanthomonas)
The steps and any description are KEGG's general ones. This genome's genes are matched to them by orthology.

Genes:
* recJ (XCAW_02534): Single-stranded DNA-specific exonuclease [K07462; EC 3.1.-.-]
* ssb (XCAW_01651): Single-stranded DNA-binding protein [K03111]
* ssb (XCAW_02453): Single-stranded DNA-binding protein [K03111]
* ssb (XCAW_03182): Single-stranded DNA-binding protein [K03111]
* recF (XCAW_00005): Recombinational DNA repair ATPase (RecF pathway) [K03629]
* recO (XCAW_03021): Recombinational DNA repair protein (RecF pathway) [K03584]
* recR (XCAW_01210): Recombinational DNA repair protein (RecF pathway) [K06187]
* recA (XCAW_02328): Recombinase [K03553]
* polA (XCAW_00189): DNA polymerase I - 3'-5' exonuclease [K02335; EC 2.7.7.7]
* ruvA (XCAW_03435): Holliday junction resolvasome DNA-binding subunit [K03550]
* ruvB (XCAW_03432): Holliday junction resolvasome helicase subunit [K03551; EC 5.6.2.4]
* ruvC (XCAW_03436): Holliday junction resolvasome endonuclease subunit [K01159; EC 3.1.21.10]
* recG (XCAW_04083): RecG-like helicase [K03655; EC 5.6.2.4]
* recB (XCAW_04708): ATP-dependent exoDNAse (exonuclease V) beta subunit [K03582; EC 3.1.11.5]
* recC (XCAW_04709): Exonuclease V gamma subunit [K03583; EC 3.1.11.5]
* recD (XCAW_04707): ATP-dependent exoDNAse (exonuclease V), alpha subunit - helicase superfamily I member [K03581; EC 3.1.11.5]
* dnaE (XCAW_02938): DNA polymerase III alpha subunit [K02337; EC 2.7.7.7]
* dnaN (XCAW_00002): DNA polymerase sliding clamp subunit [K02338; EC 2.7.7.7]
* dnaX (XCAW_01208): DNA polymerase III subunits gamma and tau [K02343; EC 2.7.7.7]
* holA (XCAW_01395): DNA polymerase III delta subunit [K02340; EC 2.7.7.7]
* holB (XCAW_01232): ATPase involved in DNA replication [K02341; EC 2.7.7.7]
* dnaQ (XCAW_01188): DNA polymerase III epsilon subunit and related 3'-5' exonuclease [K02342; EC 2.7.7.7]
* holC (XCAW_04257): DNA polymerase III chi subunit [K02339; EC 2.7.7.7]
* priA (XCAW_04578): Primosomal protein N' (replication factor Y) - superfamily II helicase [K04066; EC 5.6.2.4]

This pathway is Homologous recombination - Xanthomonas citri subsp. citri Aw12879.
KEGG pathway xci03440
Class: Genetic Information Processing > Replication and repair

Homologous recombination (HR) is essential for the accurate repair of DNA double-strand breaks (DSBs), potentially lethal lesions. HR takes place in the late S-G2 phase of the cell cycle and involves the generation of a single-stranded region of DNA, followed by strand invasion, formation of a Holliday junction, DNA synthesis using the intact strand as a template, branch migration and resolution. It is investigated that RecA/Rad51 family proteins play a central role. The breast cancer susceptibility protein Brca2 and the RecQ helicase BLM (Bloom syndrome mutated) are tumor suppressors that maintain genome integrity, at least in part, through HR.
